Pathway: 2-Oxocarboxylic acid metabolism - Formosa bonchosmolovskayae
KEGG pathway fbh01210
Organism: Formosa bonchosmolovskayae (Prokaryotes > Bacteria > Bacteroidota > Formosa)
The steps and any description are KEGG's general ones. This genome's genes are matched to them by orthology.
Only part of this genome's gene assignments is listed here.
Class: Pathway map

Reactions
  2-Oxoglutarate => Succinyl-CoA. 2-Oxoglutarate + CoA + NAD+ <=> Succinyl-CoA + CO2 + NADH + H+ (R08549, EC 1.2.1.105). Catalysed by dihydrolipoyl dehydrogenase: lpdA (ACKC83_00285), lpdA (ACKC83_13685); 2-oxoglutarate dehydrogenase E2 component (dihydrolipoamide succinyltransferase): odhB (ACKC83_03755).
  2-Oxoadipate => Glutaryl-CoA. 2-Oxoadipate + CoA + NAD+ <=> Glutaryl-CoA + CO2 + NADH + H+ (R01933, EC 1.2.1.-). Catalysed by dihydrolipoyl dehydrogenase: lpdA; 2-oxoglutarate dehydrogenase E2 component (dihydrolipoamide succinyltransferase): odhB.
  Pyruvate => Acetyl-CoA. Pyruvate + CoA + NAD+ <=> Acetyl-CoA + CO2 + NADH + H+ (R00209, EC 1.2.1.104). Catalysed by dihydrolipoyl dehydrogenase: lpdA.
  3-Methyl-2-oxobutanoic acid => 2-Methylpropanoyl-CoA. 3-Methyl-2-oxobutanoic acid + CoA + NAD+ <=> 2-Methylpropanoyl-CoA + CO2 + NADH + H+ (R01210, EC 1.2.1.25). Catalysed by dihydrolipoyl dehydrogenase: lpdA.
  (S)-3-Methyl-2-oxopentanoic acid => (S)-2-Methylbutanoyl-CoA. (S)-3-Methyl-2-oxopentanoic acid + CoA + NAD+ <=> (S)-2-Methylbutanoyl-CoA + CO2 + NADH + H+ (R03171, EC 1.2.1.25). Catalysed by dihydrolipoyl dehydrogenase: lpdA.
  4-Methyl-2-oxopentanoate => 3-Methylbutanoyl-CoA. 4-Methyl-2-oxopentanoate + CoA + NAD+ <=> 3-Methylbutanoyl-CoA + CO2 + NADH + H+ (R01651, EC 1.2.1.25). Catalysed by dihydrolipoyl dehydrogenase: lpdA.
